One subsystem of R_gnavus (DriesClose/Validation-PaRMMoSaHN), a genome-scale metabolic model of an organism or community that the file does not name: 6 reactions and 8 genes.

reaction | equation | compartment | EC | gene rule | PMID
ATP:2-dehydro-3-deoxy-D-gluconate 6-phosphotransferase | ATP + 2-keto-3-deoxygluconate -> H+ + ADP + 2-Keto-3-deoxy-6-phosphogluconate | cytosol | 2.7.1.178, 2.7.1.45 | BPNJPA_12330 or BPNJPA_14300 | -
2-dehydro-3-deoxy-D-gluconate-6-phosphate D-glyceraldehyde-3-phosphate-lyase | 2-Keto-3-deoxy-6-phosphogluconate <-> Pyruvate + Glyceraldehyde3-phosphate | cytosol | 4.1.2.55, 4.1.2.14 | BPNJPA_12335 | -
2-dehydro-3-deoxy-D-galactonate-6-phosphate D-glyceraldehyde-3-phosphate-lyase (pyruvate-forming) | 2-Dehydro-3-deoxy-D-galactonate 6-phosphate <-> Pyruvate + Glyceraldehyde3-phosphate | cytosol | 4.1.2.55, 4.1.2.14 | BPNJPA_12335 | -
D-4-Hydroxy-2-oxoglutarate glyoxylate-lyase | (2R)-2-hydroxy-4-oxopentanedioate <-> Pyruvate + Glyoxalate | cytosol | 4.1.1.112, 4.1.1.3, 7.2.4.2 | BPNJPA_07125 and BPNJPA_07130 | -
2-Dehydro-3-deoxy-D-gluconate:NAD+ 5-oxidoreductase | NAD + 2-keto-3-deoxygluconate <-> H+ + NADH + 2,5-Diketo-3-deoxy-D-gluconate | cytosol | 1.1.1.125 | BPNJPA_01110 or BPNJPA_12635 or BPNJPA_13370 | -
ATP:2-dehydro-3-deoxy-D-gluconate 6-phosphotransferase | ATP + 2-keto-3-deoxygluconate -> H+ + ADP + 2-Dehydro-3-deoxy-D-galactonate 6-phosphate | cytosol | 2.7.1.178, 2.7.1.45 | BPNJPA_12330 or BPNJPA_14300 | -

Genes: BPNJPA_12335, BPNJPA_12330, BPNJPA_14300, BPNJPA_01110, BPNJPA_12635, BPNJPA_13370, BPNJPA_07125, BPNJPA_07130

Subsystem: 3,6-anhydro-alpha-L-galactopyranose degradation